curacin A biosynthesis in an organism or community that the file does not name
Subsystem of filtered-Reactions.tbl (DriesClose/Validation-PaRMMoSaHN), a genome-scale metabolic model of an organism or community that the file does not name. It holds 3 reactions and 1 gene.

- H+ + Malonyl-CoA => CO2 + Acetyl-CoA in the cytosol. malonyl-CoA carboxy-lyase (acetyl-CoA-forming) (EC 4.1.1.9), encoded by EABAIN_04200.
- Methylmalonyl-CoA => CO2 + Propionyl-CoA in the cytosol. Methylmalonyl-CoA carboxy-lyase (EC 4.1.1.9), encoded by EABAIN_04200.
- H+ + L-methylmalonyl-CoA => CO2 + Propionyl-CoA in the cytosol. methylmalonyl-CoA carboxy-lyase (EC 4.1.1.9), encoded by EABAIN_04200.